Vitamin B6 metabolism in Helicobacter pylori UM032
Subsystem of 1311573.5 (emmamglass/PATHGENN), a genome-scale metabolic model of Helicobacter pylori UM032. It holds 4 reactions and 4 genes.
The model file names no subsystems; reactions are grouped by the subsystem or pathway that their identifiers have in BiGG, VMH, KEGG or MetaCyc, so a group may be only a fragment of its pathway.
Identifiers like hpyr:K747_12405 are KEGG genes, often of other species, which seem to stand in for this genome's matching genes.

1. O-Phospho-4-hydroxy-L-threonine phospho-lyase (adding water) (rxn03446_c), EC 4.2.3.1
   4-(Phosphonooxy)-threonine + H2O -> 4-Hydroxy-L-threonine + Phosphate  (cytosol)
   Genes: hpyr:K747_12405

2. NAD-dependent threonine 4-phosphate dehydrogenase (rxn03951_c), EC 1.1.1.262
   NAD + 4-(Phosphonooxy)-threonine <-> 2-Amino-3-oxo-4-phosphonooxybutyrate + NADH + H+  (cytosol)
   Genes: hpy:HP1583 or rhj:HZY79_12550

3. rxn05116 (rxn05116_c)
   H+ + 2-Amino-3-oxo-4-phosphonooxybutyrate -> 3-Amino-2-oxopropyl phosphate + CO2  (cytosol)
   Genes: hpy:HP1583 or rhj:HZY79_12550

4. pyridoxine 5'-phosphate synthase (rxn04070_c), EC 2.6.99.2
   3-Amino-2-oxopropyl phosphate + 1-deoxy-D-xylulose5-phosphate -> Pyridoxine phosphate + 2 H2O + Phosphate + H+  (cytosol)
   Genes: hpyr:K747_08470

Genes: hpyr:K747_12405, hpy:HP1583, rhj:HZY79_12550, hpyr:K747_08470